Cardiolipin Biosynthesis CL(13:0/15:0/16:0/23:0) (SMP0225902)

Organism: Homo sapiens
Category: Metabolite Pathway / Metabolic

Description:
Cardiolipin (CL) is an important component of the inner mitochondrial membrane where it constitutes about 20% of the total lipid composition. It is essential for the optimal function of numerous enzymes that are involved in mitochondrial energy metabolism (Wikipedia). Cardiolipin biosynthesis occurs mainly in the mitochondria, but there also exists an alternative synthesis route for CDP-diacylglycerol that takes place in the endoplasmic reticulum. This second route may supplement this pathway. All membrane-localized enzymes are coloured dark green in the image. First, dihydroxyacetone phosphate (or glycerone phosphate) from glycolysis is used by the cytosolic enzyme glycerol-3-phosphate dehydrogenase [NAD(+)] to synthesize sn-glycerol 3-phosphate. Second, the mitochondrial outer membrane enzyme glycerol-3-phosphate acyltransferase esterifies an acyl-group to the sn-1 position of sn-glycerol 3-phosphate to form 1-acyl-sn-glycerol 3-phosphate (lysophosphatidic acid or LPA). Third, the enzyme 1-acyl-sn-glycerol-3-phosphate acyltransferase converts LPA into phosphatidic acid (PA or 1,2-diacyl-sn-glycerol 3-phosphate) by esterifying an acyl-group to the sn-2 position of the glycerol backbone. PA is then transferred to the inner mitochondrial membrane to continue cardiolipin synthesis. Fourth, magnesium-dependent phosphatidate cytidylyltransferase catalyzes the conversion of PA into CDP-diacylglycerol. Fifth, CDP-diacylglycerol--glycerol-3-phosphate 3-phosphatidyltransferase synthesizes phosphatidylglycerophosphate (PGP). Sixth, phosphatidylglycerophosphatase and protein-tyrosine phosphatase dephosphorylates PGP to form phosphatidylglycerol (PG). Last, cardiolipin synthase catalyzes the synthesis of cardiolipin by transferring a phosphatidyl group from a second CDP-diacylglycerol to PG. It requires a divalent metal cation cofactor.

Reactions among these elements:
1. Dihydroxyacetone phosphate + NADH => Glycerol 3-phosphate + NAD; enzyme: Glycerol-3-phosphate dehydrogenase [NAD(+)], cytoplasmic (GPD1)

Proteins:
Glycerol-3-phosphate dehydrogenase [NAD(+)], cytoplasmic (GPD1, P21695); 1-Acyl-sn-glycerol-3-phosphate acyltransferase epsilon (AGPAT5, Q9NUQ2); Phosphatidate cytidylyltransferase 2 (CDS2, O95674); CDP-diacylglycerol--glycerol-3-phosphate 3-phosphatidyltransferase, mitochondrial (PGS1, Q32NB8); Phosphatidylglycerophosphatase and protein-tyrosine phosphatase 1 (PTPMT1, Q8WUK0); Cardiolipin synthase (CRLS1, Q9UJA2); Glycerol-3-phosphate acyltransferase

Genes in the diagram:
GPAM

Metabolites:
Coenzyme A; Cytidine monophosphate; Cytidine triphosphate; Dihydroxyacetone phosphate; Glycerol 3-phosphate; Hydrogen Ion; NAD; NADH; Pentadecanoyl-CoA; PG(16:0/16:0); Phosphate; Pyrophosphate; Tridecanoyl-CoA; Water

References:
PMID 16678169, PMID 21173190, PMID 22409430, PMID 16460752, PMID 24549054, PMID 7772607, PMID 14702039, PMID 17974005